model_Cparapsilosis_Clean (Jeong-Ih-Shin/polymicrobial-otitis-gem): Methane metabolism
Organism: an organism or community that the file does not name
19 reactions and 26 genes.

1. 2-Phospho-D-glycerate <=> Phosphoenolpyruvate + H2O (R00658__cyto), EC 4.2.1.11
   C00631_2-Phospho-D-glycerate <=> C00074_Phosphoenolpyruvate + C00001  (cytoplasmic)
   Genes: CPAR2_207210 or CPAR2_207000
   KEGG R00658

2. S-Formylglutathione + H2O => Formate + Glutathione (R00527__cyto), EC 3.1.2.12
   C01031_S-Formylglutathione + C00001 => C00058_Formate + C00051_Glutathione  (cytoplasmic)
   Genes: CPAR2_701120
   KEGG R00527

3. Glutathione + Formaldehyde => S-(Hydroxymethyl)glutathione (R06982__cyto), EC 4.4.1.22
   C00051_Glutathione + C00067_Formaldehyde => C14180_S-(Hydroxymethyl)glutathione  (cytoplasmic)
   KEGG R06982

4. S-(Hydroxymethyl)glutathione + NAD+ => S-Formylglutathione + NADH + H+ (R06983__cyto), EC 1.1.1.284
   C14180_S-(Hydroxymethyl)glutathione + C00003_NAD+ => C00004_NADH + C01031_S-Formylglutathione + C00080_H+  (cytoplasmic)
   Genes: CPAR2_200560
   KEGG R06983

5. (S)-Malate + NAD+ <=> Oxaloacetate + NADH + H+ (R00342__cyto), EC 1.1.1.37, 1.1.1.299
   C00003_NAD+ + C00149_(S)-Malate <=> C00036_Oxaloacetate + C00004_NADH + C00080_H+  (cytoplasmic)
   Genes: CPAR2_400470 or CPAR2_803750 or CPAR2_404310
   KEGG R00342

6. (2R)-3-Sulfolactate + NAD+ <=> 3-Sulfopyruvate + NADH + H+ (R07136__cyto), EC 1.1.1.37, 1.1.1.337
   C11537_(2R)-3-Sulfolactate + C00003_NAD+ <=> C00004_NADH + C05528_3-Sulfopyruvate + C00080_H+  (cytoplasmic)
   Genes: CPAR2_803750 or CPAR2_400470 or CPAR2_404310
   KEGG R07136

7. 3-Phospho-D-glycerate + NAD+ <=> 3-Phosphonooxypyruvate + NADH + H+ (R01513__cyto), EC 1.1.1.95
   C00003_NAD+ + C00197_3-Phospho-D-glycerate <=> C03232_3-Phosphonooxypyruvate + C00004_NADH + C00080_H+  (cytoplasmic)
   Genes: CPAR2_805110
   KEGG R01513

8. D-Glycerate + NAD+ <=> Hydroxypyruvate + NADH + H+ (R01388__cyto), EC 1.1.1.81, 1.1.1.29, 1.1.1.26
   C00003_NAD+ + C00258_D-Glycerate <=> C00004_NADH + C00168_Hydroxypyruvate + C00080_H+  (cytoplasmic)
   Genes: CPAR2_407610 or CPAR2_207700
   KEGG R01388

9. O-Phospho-L-serine + 2-Oxoglutarate <=> 3-Phosphonooxypyruvate + L-Glutamate (R04173__cyto), EC 2.6.1.52
   C01005_O-Phospho-L-serine + C00026_2-Oxoglutarate <=> C03232_3-Phosphonooxypyruvate + C00025_L-Glutamate  (cytoplasmic)
   Genes: CPAR2_104790
   KEGG R04173

10. Formate + NAD+ => H+ + CO2 + NADH (R00519__cyto), EC 1.17.1.9
   C00058_Formate + C00003_NAD+ => C00004_NADH + C00080_H+ + C00011  (cytoplasmic)
   Genes: CPAR2_110430 or CPAR2_203440 or CPAR2_806620 or CPAR2_203450 or CPAR2_200520
   KEGG R00519

11. O-Phospho-L-serine + H2O => L-Serine + Orthophosphate (R00582__cyto), EC 3.1.3.3
   C01005_O-Phospho-L-serine + C00001 => C00065_L-Serine + C00009_Orthophosphate  (cytoplasmic)
   Genes: CPAR2_212320
   KEGG R00582

12. H2O + Glycine + 5,10-methylenetetrahydropteroyl tri-L-glutamate <=> L-Serine + Tetrahydropteroyltri-L-glutamate (R00945__cyto), EC 2.1.2.1
   C00037_Glycine + M8983_5,10-methylenetetrahydropteroyl tri-L-glutamate + C00001 <=> C00065_L-Serine + C04144_Tetrahydropteroyltri-L-glutamate  (cytoplasmic)
   Genes: CPAR2_600480 or CPAR2_703640
   KEGG R00945

13. D-Fructose 1,6-bisphosphate + H2O => D-Fructose 6-phosphate + Orthophosphate (R00762__cyto), EC 3.1.3.11
   C00354_D-Fructose 1,6-bisphosphate + C00001 => C00009_Orthophosphate + C00085_D-Fructose 6-phosphate  (cytoplasmic)
   Genes: CPAR2_808060
   KEGG R00762

14. ATP + D-Fructose 6-phosphate => ADP + D-Fructose 1,6-bisphosphate (R00756__cyto), EC 1.14.14.30
   C00002_ATP + C00085_D-Fructose 6-phosphate => C00008_ADP + C00354_D-Fructose 1,6-bisphosphate  (cytoplasmic)
   KEGG R00756

15. D-Fructose 1,6-bisphosphate <=> Glycerone phosphate + D-Glyceraldehyde 3-phosphate (R01068__cyto), EC 4.1.2.13
   C00354_D-Fructose 1,6-bisphosphate <=> C00111_Glycerone phosphate + C00118_D-Glyceraldehyde 3-phosphate  (cytoplasmic)
   Genes: CPAR2_401230
   KEGG R01068

16. 2-Phospho-D-glycerate <=> 3-Phospho-D-glycerate (R01518__cyto), EC 5.4.2.12, 5.4.2.11
   C00631_2-Phospho-D-glycerate <=> C00197_3-Phospho-D-glycerate  (cytoplasmic)
   Genes: CPAR2_106980 or CPAR2_211810
   KEGG R01518

17. ATP + Glycerone => ADP + Glycerone phosphate (R01011__cyto), EC 2.7.1.29
   C00184_Glycerone + C00002_ATP => C00008_ADP + C00111_Glycerone phosphate  (cytoplasmic)
   Genes: CPAR2_700910
   KEGG R01011

18. ATP + Acetate + CoA => AMP + Diphosphate + Acetyl-CoA (R00235__cyto), EC 6.2.1.1
   C00002_ATP + C00010_CoA + C00033_Acetate => C00024_Acetyl-CoA + C00020_AMP + C00013_Diphosphate  (cytoplasmic)
   Genes: CPAR2_405810 or CPAR2_106960
   KEGG R00235

19. Formate + NAD+ => H+ + CO2 + NADH (R00519__mito), EC 1.17.1.9
   C00003_NAD+ + C00058_Formate => C00011 + C00080_H+ + C00004_NADH  (mitochondria)
   Genes: CPAR2_203450 or CPAR2_806620 or CPAR2_110430 or CPAR2_200520 or CPAR2_203440
   KEGG R00519